# Alanine, aspartate and glutamate metabolism - Sphingobacterium sp. B29
KEGG pathway sphn00250
Organism: Sphingobacterium sp. B29 (Prokaryotes > Bacteria > Bacteroidota > Sphingobacterium)
Genes are placed on KEGG's reference pathway by orthology. The organism may not use every step.
Class: Metabolism > Amino acid metabolism

Reactions:
  Succinate semialdehyde => Succinate. Succinate semialdehyde + NAD+ + H2O <=> Succinate + NADH + H+ (R00713, EC 1.2.1.16). Catalysed by succinate-semialdehyde dehydrogenase / glutarate-semialdehyde dehydrogenase: gabD (BV902_24530).
  Succinate semialdehyde => Succinate. Succinate semialdehyde + NADP+ + H2O <=> Succinate + NADPH + H+ (R00714, EC 1.2.1.16, 1.2.1.79). Catalysed by succinate-semialdehyde dehydrogenase / glutarate-semialdehyde dehydrogenase: gabD.
  L-Glutamate <=> Ammonia + 2-Oxoglutarate. L-Glutamate + NADP+ + H2O <=> 2-Oxoglutarate + Ammonia + NADPH + H+ (R00248, EC 1.4.1.13, 1.4.1.4). Catalysed by glutamate dehydrogenase (NADP+): BV902_14855; glutamate synthase (NADPH) large chain: BV902_05345; glutamate synthase (NADPH) small chain: gltD (BV902_05340).
  L-Glutamine + 2-Oxoglutarate => L-Glutamate. 2 L-Glutamate + NADP+ <=> L-Glutamine + 2-Oxoglutarate + NADPH + H+ (R00114, EC 1.4.1.13). Catalysed by glutamate synthase (NADPH) large chain: BV902_05345; glutamate synthase (NADPH) small chain: gltD.
  L-Glutamate => L-Glutamine. ATP + L-Glutamate + Ammonia <=> ADP + Orthophosphate + L-Glutamine (R00253, EC 6.3.1.2). Catalysed by glutamine synthetase: BV902_15045, BV902_18325.
  L-Glutamine => Ammonia + L-Glutamate. L-Glutamine + H2O <=> L-Glutamate + Ammonia (R00256, EC 3.5.1.2, 6.3.5.5). Catalysed by glutaminase: BV902_15145; carbamoyl-phosphate synthase large subunit: BV902_04535; carbamoyl-phosphate synthase small subunit: BV902_19670.
  L-Glutamine => Carbamoyl phosphate. 2 ATP + L-Glutamine + HCO3- + H2O <=> 2 ADP + Orthophosphate + L-Glutamate + Carbamoyl phosphate (R00575, EC 6.3.5.5). Catalysed by carbamoyl-phosphate synthase large subunit: BV902_04535; carbamoyl-phosphate synthase small subunit: BV902_19670.
  2-Oxoglutaramate => 2-Oxoglutarate. 2-Oxoglutaramate + H2O <=> 2-Oxoglutarate + Ammonia (R00269, EC 3.5.1.3). Catalysed by omega-amidase: BV902_25240.
  L-Glutamine => D-Glucosamine 6-phosphate. L-Glutamine + D-Fructose 6-phosphate <=> L-Glutamate + D-Glucosamine 6-phosphate (R00768, EC 2.6.1.16). Catalysed by glutamine---fructose-6-phosphate transaminase (isomerizing): BV902_16690.
  L-Glutamine => 5-Phosphoribosylamine. 5-Phosphoribosylamine + Diphosphate + L-Glutamate <=> L-Glutamine + 5-Phospho-alpha-D-ribose 1-diphosphate + H2O (R01072, EC 2.4.2.14). Catalysed by amidophosphoribosyltransferase: BV902_22700.
  (S)-1-Pyrroline-5-carboxylate <=> L-Glutamate. (S)-1-Pyrroline-5-carboxylate + NAD+ + 2 H2O <=> L-Glutamate + NADH + H+ (R00707, EC 1.2.1.88). Catalysed by 1-pyrroline-5-carboxylate dehydrogenase: BV902_04260.
  (S)-1-Pyrroline-5-carboxylate <=> L-Glutamate. (S)-1-Pyrroline-5-carboxylate + NADP+ + 2 H2O <=> L-Glutamate + NADPH + H+ (R00708, EC 1.2.1.88). Catalysed by 1-pyrroline-5-carboxylate dehydrogenase: BV902_04260.
  Pyruvate => L-Alanine. L-Alanine + NAD+ + H2O <=> Pyruvate + Ammonia + NADH + H+ (R00396, EC 1.4.1.1). Catalysed by alanine dehydrogenase: BV902_03365.
  2-Oxosuccinamate => Oxaloacetate. 2-Oxosuccinamate + H2O <=> Oxaloacetate + Ammonia (R00348, EC 3.5.1.3). Catalysed by omega-amidase: BV902_25240.
  L-Aspartate <=> Oxaloacetate. L-Aspartate + 2-Oxoglutarate <=> Oxaloacetate + L-Glutamate (R00355, EC 2.6.1.1). Catalysed by aspartate aminotransferase: BV902_16290, BV902_23835.
  L-Aspartate => Oxaloacetate. L-Aspartate + H2O + Oxygen <=> Oxaloacetate + Ammonia + Hydrogen peroxide (R00357, EC 1.4.3.16). Catalysed by L-aspartate oxidase: BV902_01250.
  L-Aspartate => L-Asparagine. ATP + L-Aspartate + Ammonia <=> AMP + Diphosphate + L-Asparagine (R00483, EC 6.3.1.1). Catalysed by aspartate--ammonia ligase: BV902_19770.
  L-Asparagine => L-Aspartate. L-Asparagine + H2O <=> L-Aspartate + Ammonia (R00485, EC 3.5.1.1). Catalysed by L-asparaginase: BV902_24910; L-asparaginase / beta-aspartyl-peptidase: BV902_03335.
  L-Aspartate <=> D-Aspartate (R00491, EC 5.1.1.13). Catalysed by aspartate racemase: BV902_01650.
  L-Aspartate <=> L-Asparagine. ATP + L-Aspartate + L-Glutamine + H2O <=> AMP + Diphosphate + L-Asparagine + L-Glutamate (R00578, EC 6.3.5.4). Catalysed by asparagine synthase (glutamine-hydrolysing): asnB (BV902_24085).
  L-Aspartate => N6-(1,2-Dicarboxyethyl)-AMP. GTP + IMP + L-Aspartate <=> GDP + Orthophosphate + N6-(1,2-Dicarboxyethyl)-AMP (R01135, EC 6.3.4.4). Catalysed by adenylosuccinate synthase: BV902_14935, BV902_07140.
  N6-(1,2-Dicarboxyethyl)-AMP => Fumarate. N6-(1,2-Dicarboxyethyl)-AMP <=> Fumarate + AMP (R01083, EC 4.3.2.2). Catalysed by adenylosuccinate lyase: BV902_24335.
  L-Aspartate => N-Carbamoyl-L-aspartate. Carbamoyl phosphate + L-Aspartate <=> Orthophosphate + N-Carbamoyl-L-aspartate (R01397, EC 2.1.3.2). Catalysed by aspartate carbamoyltransferase catalytic subunit: BV902_24950.
  L-Aspartate => N-(L-Arginino)succinate. ATP + L-Citrulline + L-Aspartate <=> AMP + Diphosphate + N-(L-Arginino)succinate (R01954, EC 6.3.4.5). Catalysed by argininosuccinate synthase: BV902_04310.
  N-(L-Arginino)succinate => Fumarate. N-(L-Arginino)succinate <=> Fumarate + L-Arginine (R01086, EC 4.3.2.1). Catalysed by argininosuccinate lyase: BV902_04425.

Compounds on the reference map, across all species:
Ammonia; Pyruvate; L-Glutamate; 2-Oxoglutarate; Oxaloacetate; L-Alanine; Succinate; L-Aspartate; L-Glutamine; Fumarate; L-Asparagine; Citrate; Carbamoyl phosphate; Succinate semialdehyde; 4-Aminobutanoate; D-Glucosamine 6-phosphate; D-Aspartate; N-Carbamoyl-L-aspartate; 2-Oxoglutaramate; N-Acetyl-L-aspartate; 2-Oxosuccinamate; 5-Phosphoribosylamine; N-(L-Arginino)succinate; N6-(1,2-Dicarboxyethyl)-AMP; (S)-1-Pyrroline-5-carboxylate; N-Acetylaspartylglutamate; beta-Citryl-L-glutamate; N-Acetylaspartylglutamylglutamate

Related pathways:
  Glycolysis / Gluconeogenesis; Citrate cycle (TCA cycle); Arginine biosynthesis; Purine metabolism; Pyrimidine metabolism; Glycine, serine and threonine metabolism; Monobactam biosynthesis; Lysine biosynthesis; Arginine and proline metabolism; Histidine metabolism; beta-Alanine metabolism; Cyanoamino acid metabolism; D-Amino acid metabolism; Glutathione metabolism; Amino sugar and nucleotide sugar metabolism; Pyruvate metabolism; Glyoxylate and dicarboxylate metabolism; Butanoate metabolism; C5-Branched dibasic acid metabolism; Nicotinate and nicotinamide metabolism; Pantothenate and CoA biosynthesis; Porphyrin metabolism; Nitrogen metabolism
